ABA precursors in Arabidopsis thaliana
Subsystem of Model Exported from COBRA Toolbox (emilpaulitz/PCM), a genome-scale metabolic model of Arabidopsis thaliana. It holds 5 reactions and 3 genes.

1. violaxanthin-neoxanthin isomerase (epoxide-opening) (R06948), EC 5.3.99.9
   Violaxanthin <=> neoxanthin  (chloroplast)

2. rxn04758 (R06949), EC 1.14.15.24
   neoxanthin <=> 9'-cis-Neoxanthin  (chloroplast)
   Genes: lcl_JAAGAX010000006.1_prot_KAF2312235.1_1933 or lcl_JAAGAX010000011.1_prot_KAF2297858.1_973

3. 9'-cis-Neoxanthin:9-cis-epoxycarotenoid dioxygenase (R06952), EC 1.13.11.51
   O2, oxygen + 9'-cis-Neoxanthin <=> Xanthoxin + C25-Allenic-apo-aldehyde  (chloroplast)
   Genes: lcl_JAAGAX010000005.1_prot_KAF2314480.1_1077

4. Xanthoxin transporter, precursor for ABA production (Tr_xanth)
   Xanthoxin [chloroplast] => Xanthoxin [cytosol]
   Note: 10.1073/pnas.2502160122

Boundary reactions, chloroplast, leaves the system: C25-Allenic-apo-aldehyde.